Taurine and hypotaurine metabolism in Actinosynnema mirum (strain ATCC 29888 / DSM 43827 / NBRC 14064 / IMRU 3971)
Subsystem of Path2Models BMID000000141939, a genome-scale metabolic model of Actinosynnema mirum (strain ATCC 29888 / DSM 43827 / NBRC 14064 / IMRU 3971). It holds 7 reactions and 18 genes.
The model assigns no subsystems; reactions are grouped by the KEGG pathway of their KEGG reaction, so a group may be only a fragment of its pathway. Arrows are two-way because the pipeline did not curate directions.

1. L-Alanine:NAD+ oxidoreductase (deaminating) (MNXR621_i), EC 1.4.1.1
   H2O + L-alanine zwitterion + NAD(+) <=> H(+) + NADH(2-) + NH4(+) + pyruvate  (intracellular)
   Genes: Amir_6248 or MetaCyc_GH7R_6314_MONOMER
   KEGG R00396

2. L-glutamate:NAD+ oxidoreductase (deaminating) (MNXR32818_i), EC 1.4.1.2, 1.4.1.3, 1.4.1.4
   H2O + NAD(+) + L-glutamate <=> H(+) + NADH(2-) + NH4(+) + 2-oxoglutarate  (intracellular)
   Genes: Amir_1129 or Amir_2691 or Amir_5692 or Amir_5693 or MetaCyc_GH7R_1161_MONOMER
   KEGG R00243

3. Taurine, 2-oxoglutarate:O2 oxidoreductase (sulfite-forming) (MNXR4987_i), EC 1.14.11.17
   CO(2) + ammonioacetaldehyde + succinate(2-) + HSO(3)(-) <=> 2-oxoglutarate + taurine + dioxygen  (intracellular)
   Genes: Amir_3893 or Amir_4383 or MetaCyc_GH7R_3943_MONOMER or MetaCyc_GH7R_4437_MONOMER
   KEGG R05320

4. L-Cysteine:oxygen oxidoreductase (MNXR1352_i), EC 1.13.11.20
   H(+) + 3-sulfino-L-alanine <=> dioxygen + L-cysteine zwitterion  (intracellular)
   Genes: MetaCyc_GH7R_6051_MONOMER or MetaCyc_GH7R_6133_MONOMER
   KEGG R00893

5. (5-L-glutamyl)-peptide:taurine 5-glutamyltransferase (MNXR59275_i), EC 2.3.2.2
   taurine + (5-L-Glutamyl)-peptide <=> a peptide + 5-Glutamyl-taurine  (intracellular)
   Genes: Amir_0049 or Amir_5232
   KEGG R01687

6. ATP:acetate phosphotransferase (MNXR390_i), EC 2.7.2.1, 2.7.2.15
   acetyl phosphate(2-) + ADP <=> acetate + ATP  (intracellular)
   Genes: Amir_1919 or MetaCyc_GH7R_1960_MONOMER or MetaCyc_GH7R_3416_MONOMER
   KEGG R00315

7. acetyl-CoA:phosphate acetyltransferase (MNXR4502_i), EC 2.3.1.8
   CoA + acetyl phosphate(2-) <=> acetyl-CoA(4-) + phosphate  (intracellular)
   KEGG R00230

Genes: Amir_6248, MetaCyc_GH7R_6314_MONOMER, Amir_1129, Amir_2691, Amir_5692, Amir_5693, MetaCyc_GH7R_1161_MONOMER, Amir_3893, Amir_4383, MetaCyc_GH7R_3943_MONOMER, MetaCyc_GH7R_4437_MONOMER, Amir_0049, Amir_5232, Amir_1919, MetaCyc_GH7R_1960_MONOMER, MetaCyc_GH7R_3416_MONOMER, MetaCyc_GH7R_6051_MONOMER, MetaCyc_GH7R_6133_MONOMER